Exchange and demand reactions in Escherichia coli (genome 562.61711)
Subsystem of BiGGr 562_61711, a genome-scale metabolic model of Escherichia coli (genome 562.61711). It holds 337 reactions.

Boundary reactions, extracellular space, both ways: hydrogenphosphate; carbon dioxide; iron(3+); hydron; manganese(2+); iron(2+); D-glucopyranose; zinc(2+); magnesium(2+); cob(I)alamin(1-); calcium(2+); nickel(2+); copper(2+); selenate; cobalt(2+); water; molybdate; sulfate; ammonium; potassium(1+); sodium(1+); chloride; dioxygen; tungstate; selenite(2-).

Boundary reactions, extracellular space, leaves the system: L-methionine; L-methionine (S)-S-oxide; N-acetyl-D-glucosamine; cellobiose; (R)-carnitine; hypoxanthine; L-isoleucine zwitterion; choline; (S)-lactate; L-leucine zwitterion; D-gluconate; nitrate; L-ornithinium(1+); L-glutamine; L-proline; glycerol; D-mannopyranose; adenine; gamma-aminobutyric acid; acetate; 2-oxoglutarate(2-); L-alanine; L-argininium(1+); L-aspartate(1-); pyruvate; succinate(2-); thymidine; D-ribofuranose; L-tyrosine; cytidine; 2'-deoxycytidine; fumarate(2-); D-glucitol; L-glutamate(1-); guanine; biotinate; 1,4-butanediammonium; spermidine(3+); thymine; xanthosine; 1-(5-hydroxy-2-oxo-2,3-dihydroimidazol-4-yl)urea; uracil; L-valine zwitterion; 7H-xanthine; 2'-deoxyguanosine; aldehydo-L-arabinose; beta-D-fructofuranose; alpha-D-galactose; D-xylopyranose; 2'-deoxyuridine; formate; glycine; dihydrogen; L-lysinium(1+); L-serine; thiamine(1+); L-tryptophan zwitterion; 2'-deoxyinosine; FMN; glutathione disulfide(2-); trimethylamine N-oxide; acetaldehyde; melibiose; sucrose; alpha,alpha-trehalose; palmitoleate; (R)-lactate; myristoleate; hydrogen sulfide; glutathionate(1-); meso-2,6-diaminopimelic acid dizwitterion; N-acetyl-beta-neuraminate; adenosine 5'-monophosphate(2-); dihydroxyacetone; alpha-L-fucose; D-Methionine; L-tartrate(2-); taurine; Maltopentaose; D-glyceraldehyde; D-glucopyranuronate; NMN(-); carbamimidic acid; beta-D-fructofuranose 6-phosphate(2-); L-rhamnopyranose; tetradecanoate; glycolate; D-glucopyranose 6-phosphate(2-); 2-dehydro-3-deoxy-D-gluconate; S-methyl-L-methionine; galactarate(2-); L-idonate; 3H-indole; trans-3-coumarate; acetoacetate; N-acetyl-D-mannosamine; aldehydo-D-galacturonate; adenosine; inosine; sn-glycerol 3-phosphate(2-); butyrate; lactose; octadecanoate; nicotinate; 2'-deoxyadenosine; D-serine; alpha-D-glucosamine 6-phosphate(1-); cadaverine(2+); oleate; cyanate; D-galactonate; glycine betaine; sulfite; L-ascorbic acid; beta-alanine; agmatinium(2+); myo-inositol hexakisphosphate(12-); hydrogenphosphite; hexanoate; L-lyxopyranose; N-Acetylmuramate; decanoate; aldehydo-D-allose; octanoate; 4-(trimethylammonio)butanoate; L-xylulose; GDP(3-); GTP(4-); trimethylammonium; D-fructofuranuronate; Maltotriose; cobinamide; Aerobactin; Coprogen; methane; cobamamide; propionate; nitric oxide; Flavin adenine dinucleotide oxidized; methanol; Fe(III)dicitrate; Fe(III)hydroxamate; Ferrichrome; Fe-enterobactin; Generic ferrioxamine-Fe-III; 3'-AMP(2-); guanosine 3'-monophosphate(2-); 3'-UMP(2-); D-glycerate; (enterobacterial common antigen)x4 core oligosaccharide lipid A.

Boundary reactions, extracellular space, leaves the system: (R)-malate(2-); mercury(2+); ferroheme b(2-); methanesulfonate; 2',3'-cyclic AMP(1-); 2',3'-cyclic GMP(1-); 2',3'-cyclic UMP(1-); sulfonatoacetate; butane-1-sulfonate; ethanesulfonate; tyraminium; IMP(2-); Fe(III)hydoxamate, unloaded; 2,3-diaminopropionate; cadmium(2+); enterobactin; Ferrichrome minus Fe(III); L-cysteinylglycine zwitterion; N,N'-diacetylchitobiose; guanosine 5'-monophosphate(2-); hydrogen peroxide; uridine 5'-monophosphate(2-); pyridoxaminium(1+); fructosyllysine(1+); Phosphoethanolamine KDO(2)-lipid (A); Hepta-acylated core oligosaccharide lipid A (E. coli); ethanolaminium(1+); hexadecanoate; D-glucarate(2-); D-alanine; D-mannitol; maltose; (R)-pantothenate; L-asparagine; citrate(3-); (S)-malate(2-); nitrite; 2-ammonio-2-deoxy-D-glucopyranose; myo-inositol; L-phenylalanine zwitterion; L-threonine zwitterion; uridine; dodecanoate; D-ribofuranose 5-phosphate(2-); glycerol 2-phosphate(2-); Hepta-acylated KDO(2)-lipid (A); cytidine 5'-monophosphate(2-); Maltohexaose; cytosine; ethanol; glycerophosphatidylethanolamine; phenylacetaldehyde; L-histidine zwitterion; dimethyl sulfoxide; (S)-propane-1,2-diol; 3-phenylpropionate; N-acetyl-alpha-D-glucosamine 1-phosphate(2-); galactitol; 1-phosphonato-alpha-D-glucuronate(3-); O-phosphonato-L-threonine(2-); formaldehyde; pyridoxine; N-acetyl-alpha-D-galactosamine; sulfur dioxide; dimethyl sulfide; N-acetyl-alpha-D-galactosamine 1-phosphate(2-); hydrogen cyanide; O(4)-phosphonatotyrosine(2-); UDP-N-acetyl-alpha-D-glucosamine(2-); UDP-N-acetyl-alpha-D-galactosamine(2-); UDP-alpha-D-glucose(2-); UDP-alpha-D-galactose(2-); UDP-alpha-D-glucuronate(3-); 1,4-alpha-D-glucan; O-phosphonato-L-serine(2-); 5'-xanthylate(2-); 2'-deoxyadenosine 5'-monophosphate(2-); 2'-deoxyinosine 5'-phosphate(2-); isethionate; arsenite(3-); thiocyanate; Ferric 2,3-dihydroxybenzoylserine; Ferroxamine minus Fe(3); choline alfoscerate; sn-glycero-3-phosphoglycerol(1-); 1-(sn-glycero-3-O-phosphonato)-1D-myo-inositol; sn-glycero-3-phosphoserine(1-); 2-phenylethanaminium; 3,4-dihydroxyphenylacetaldehyde; L-cysteine zwitterion; guanosine; orotate; 2-(alpha-D-mannosyl)-D-glycerate; L-methionine (R)-S-oxide; 2'-deoxyguanosine 5'-monophosphate(2-); (4-hydroxyphenyl)acetaldehyde; 3-(3-hydroxyphenyl)propanoate; alpha-D-mannose 6-phosphate(2-); Thiosulfate; dinitrogen oxide; Maltotetraose; D-alanyl-D-alanine zwitterion; dTMP(2-); (R)-lipoic acid; pyridoxal; D-glucopyranose 1-phosphate(2-); L-prolinylglycine zwitterion; beta-D-galactose; dUMP(2-); (R)-propane-1,2-diol; superoxide; alpha-D-galactose 1-phosphate(2-); 2'-deoxycytosine 5'-monophosphate(2-); 2',3'-cyclic CMP(1-); 3'-CMP(2-); 7H-purine-2,6,8-triol; shikimate; Coprogen unloaded (no Fe(III)); silver(1+); D-cysteine zwitterion; O-acetyl-L-serine; copper(1+); aerobactinate(3-); dopaminium(1+); D-tartrate(2-); L-galactonate; L-homoserine; (S)-carnitine; L-alanine-D-glutamate-meso-2,6-diaminoheptanedioate-D-alanine; 5-dehydro-D-gluconate; L-alanine-D-glutamate-meso-2,6-diaminoheptanedioate; psicosyllysine(1+); N-Acetyl-D-glucosamine(anhydrous)N-Acetylmuramic acid; propanal; L-alanyl-D-glutamate(1-); S-methyl-5-thio-D-ribofuranose; L-alanyl-L-glutamate(1-); tetracycline zwitterion; minocycline zwitterion; hydroquinone O-beta-D-glucopyranoside; D-xylonate; (2R,4S)-2-methyltetrahydrofuran-2,3,3,4-tetrol; doxorubicin; 3-sulfopropanediol(1-); caesium(1+); Fusidic acid; methylphosphonate(1-); chloramphenicol; novobiocin; 2-deoxy-D-glucopyranose.

Boundary reactions, extracellular space, leaves the system: 6-sulfo-alpha-D-quinovose(1-); N-(4-aminobenzoyl)-L-glutamate; rifampicin; 1-O-methyl-Beta-D-glucuronate; (-)-quinic acid; 3-hydroxypropionate.

Boundary reactions, cytosol, leaves the system: S-adenosyl-4-methylthio-2-oxobutanoate; 5-deoxy-D-ribose; oxamate; ammonioacetaldehyde; p-cresol; (2R,4S)-2-methyltetrahydrofuran-2,3,3,4-tetrol.